One subsystem of A_muciniphila_BAA835 (cumbof/muODE), a genome-scale metabolic model of an organism or community that the file does not name: 8 reactions and 6 genes.

- H+ + meso-2,6-Diaminopimelate → CO2 + L-Lysine in the cytosol. meso-2,6-diaminoheptanedioate carboxy-lyase (L-lysine-forming) (EC 4.1.1.20), encoded by NC_010655_1_725. KEGG R00451; MetaNetX MNXR97141.
- ATP + L-Aspartate ⇌ ADP + 4-Phospho-L-aspartate in the cytosol. ATP:L-aspartate 4-phosphotransferase (EC 2.7.2.4), encoded by NC_010655_1_1975. KEGG R00480; MetaNetX MNXR96085.
- Phosphate + NADP + L-Aspartate4-semialdehyde ⇌ H+ + NADPH + 4-Phospho-L-aspartate in the cytosol. L-Aspartate-4-semialdehyde:NADP+ oxidoreductase (phosphorylating) (EC 1.2.1.11), encoded by NC_010655_1_1267. KEGG R02291; MetaNetX MNXR96039.
- Pyruvate + L-Aspartate4-semialdehyde → H2O + H+ + (2S,4S)-4-Hydroxy-2,3,4,5-tetrahydrodipicolinate in the cytosol. L-Aspartate-4-semialdehyde hydro-lyase (adding pyruvate and cyclizing) (EC 4.3.3.7), encoded by NC_010655_1_258.
- H+ + NADH + (2S,4S)-4-Hydroxy-2,3,4,5-tetrahydrodipicolinate → H2O + NAD + tetrahydrodipicolinate in the cytosol. 2,3,4,5-Tetrahydrodipicolinate:NAD+ oxidoreductase (EC 1.17.1.8), encoded by NC_010655_1_257.
- H+ + NADPH + (2S,4S)-4-Hydroxy-2,3,4,5-tetrahydrodipicolinate → H2O + NADP + tetrahydrodipicolinate in the cytosol. 2,3,4,5-Tetrahydrodipicolinate:NADP+ oxidoreductase (EC 1.17.1.8), encoded by NC_010655_1_257.
- H2O + NADP + meso-2,6-Diaminopimelate ⇌ H+ + NH3 + NADPH + L-2-Amino-6-oxopimelate in the cytosol. meso-2,6-diaminoheptanedioate:NADP+ oxidoreductase (deaminating) (EC 1.4.1.16), encoded by NC_010655_1_586. KEGG R02755; MetaNetX MNXR107706.
- L-2-Amino-6-oxopimelate → H2O + H+ + tetrahydrodipicolinate in the cytosol. rxn03012 (EC 3.5.99.-), no gene assigned. KEGG R04336; MetaNetX MNXR108820.

Genes: NC_010655_1_725, NC_010655_1_1975, NC_010655_1_1267, NC_010655_1_258, NC_010655_1_586, NC_010655_1_257

Subsystem: L-lysine biosynthesis III